Valine, leucine, and isoleucine metabolism in Blautia nov ERR1204049
Subsystem of AGORA2 Blautia nov ERR1204049, a genome-scale metabolic model of Blautia nov ERR1204049, version 2.01. It holds 20 reactions and 15 genes.

- (R)-2,3-Dihydroxy-3-methylpentanoate + NADP+ <-> (R)-3-Hydroxy-3-methyl-2-oxopentanoate + H+ + NADPH in the cytosol. (R)-2,3-Dihydroxy-3-methylpentanoate:NADP+ oxidoreductase (EC 1.1.1.86), encoded by ERR1204049.contigs.RAST.CDS.2095.
- (S)-2-Aceto-2-hydroxybutanoate <-> (R)-3-Hydroxy-3-methyl-2-oxopentanoate in the cytosol. (S)-2-Aceto-2-hydroxybutanoate isomerase (EC 1.1.1.86, 5.4.99.3), encoded by ERR1204049.contigs.RAST.CDS.2095.
- (R)-2,3-Dihydroxy-3-methylbutanoate -> 3-methyl-2-oxobutanoate + H2O in the cytosol. dihydroxy-acid dehydratase (2,3-dihydroxy-3-methylbutanoate) (EC 4.2.1.9), encoded by ERR1204049.contigs.RAST.CDS.2380.
- 3-Carboxy-3-hydroxy-4-methylpentanoate + CoA + H+ <-> 3-methyl-2-oxobutanoate + Acetyl-CoA + H2O in the cytosol. 3-methyl-2-oxobutanoate synthase (EC 2.3.3.13, 4.1.3.12), encoded by ERR1204049.contigs.RAST.CDS.2088 or ERR1204049.contigs.RAST.CDS.1434.
- 2-Oxoglutarate + L-valine <-> 3-methyl-2-oxobutanoate + L-glutamate in the cytosol. Valine Transaminase (EC 2.6.1.42, 2.6.1.6), encoded by ERR1204049.contigs.RAST.CDS.2139.
- 2-Oxoglutarate + L-isoleucine <-> 3-methyl-2-oxopentanoate + L-glutamate in the cytosol. Isoleucine Transaminase (EC 2.6.1.42), encoded by ERR1204049.contigs.RAST.CDS.2139.
- 3-methyl-2-oxopentanoate + CoA + NAD+ -> 2-methylbutanoyl-CoA(4-) + CO2 + NADH in the cytosol. 2-oxoisovalerate dehydrogenase (acylating; 3-methyl-2-oxopentanoate) (EC 1.2.1.25), no gene assigned.
- 2-Oxoglutarate + L-leucine <-> 4-methyl-2-oxopentanoate + L-glutamate in the cytosol. Leucine Transaminase (EC 2.6.1.42, 2.6.1.6, 2.6.1.67), encoded by ERR1204049.contigs.RAST.CDS.2139.
- 4-methyl-2-oxopentanoate + CoA + NAD+ <-> CO2 + Isovaleryl-CoA + NADH in the cytosol. 2-oxoisovalerate dehydrogenase (acylating; 4-methyl-2-oxopentaoate) (EC 1.2.1.25), no gene assigned.
- (R)-2,3-Dihydroxy-3-methylpentanoate -> 3-methyl-2-oxopentanoate + H2O in the cytosol. Dihydroxy-acid dehydratase (2,3-dihydroxy-3-methylpentanoate) (EC 4.2.1.9), encoded by ERR1204049.contigs.RAST.CDS.2380.
- 3-Carboxy-2-hydroxy-4-methylpentanoate + NAD+ <-> 3-Carboxy-4-methyl-2-oxopentanoate + H+ + NADH in the cytosol. 3-isopropylmalate dehydrogenase (EC 1.1.1.85), encoded by ERR1204049.contigs.RAST.CDS.2379.
- 3-Carboxy-2-hydroxy-4-methylpentanoate <-> 2-Isopropylmaleate + H2O in the cytosol. 3-isopropylmalate dehydratase (EC 4.2.1.33), encoded by (ERR1204049.contigs.RAST.CDS.746 or ERR1204049.contigs.RAST.CDS.744) or (ERR1204049.contigs.RAST.CDS.745 or ERR1204049.contigs.RAST.CDS.747) or ((ERR1204049.contigs.RAST.CDS.747 or ERR1204049.contigs.RAST.CDS.745) and (ERR1204049.contigs.RAST.CDS.746 or ERR1204049.contigs.RAST.CDS.744)).
- 2-Isopropylmaleate + H2O <-> 3-Carboxy-3-hydroxy-4-methylpentanoate in the cytosol. 2-isopropylmalate hydratase (EC 4.2.1.33), encoded by (ERR1204049.contigs.RAST.CDS.746 or ERR1204049.contigs.RAST.CDS.744) or (ERR1204049.contigs.RAST.CDS.745 or ERR1204049.contigs.RAST.CDS.747) or ((ERR1204049.contigs.RAST.CDS.745 or ERR1204049.contigs.RAST.CDS.747) and (ERR1204049.contigs.RAST.CDS.746 or ERR1204049.contigs.RAST.CDS.744)).
- (R)-2,3-Dihydroxy-3-methylbutanoate + NADP+ <-> (S)-2-Acetolactate + H+ + NADPH in the cytosol. ketol-acid reductoisomerase (2,3-dihydroxy-3-methylbutanoate) (EC 1.1.1.86), encoded by ERR1204049.contigs.RAST.CDS.2095.
- (S)-2-Acetolactate + Thiamine diphosphate <-> Hydroxy ethyl Thiamin diphosphate + Pyruvate in the cytosol. 2-Acetolactate pyruvate-lyase (carboxylating) (EC 2.2.1.6), encoded by (ERR1204049.contigs.RAST.CDS.2096 or ERR1204049.contigs.RAST.CDS.227) and (ERR1204049.contigs.RAST.CDS.2381 or ERR1204049.contigs.RAST.CDS.228).
- 2-Oxobutanoate + Hydroxy ethyl Thiamin diphosphate <-> (S)-2-Aceto-2-hydroxybutanoate + Thiamine diphosphate in the cytosol. (S)-2-Aceto-2-hydroxybutanoate pyruvate-lyase (carboxylating) (EC 2.2.1.6), encoded by (ERR1204049.contigs.RAST.CDS.228 or ERR1204049.contigs.RAST.CDS.2381) and (ERR1204049.contigs.RAST.CDS.2096 or ERR1204049.contigs.RAST.CDS.227).
- H+ + Pyruvate + Thiamine diphosphate -> CO2 + Hydroxy ethyl Thiamin diphosphate in the cytosol. pyruvatethiamin diphosphate acetaldehydetransferase (EC 2.2.1.6), encoded by (ERR1204049.contigs.RAST.CDS.2096 or ERR1204049.contigs.RAST.CDS.227) and (ERR1204049.contigs.RAST.CDS.228 or ERR1204049.contigs.RAST.CDS.2381).
- (S)-2-Acetolactate <-> 2-Oxo-3-hydroxyisovalerate in the cytosol. (S)-2-Acetolactate isomerase (EC 5.4.99.3, 1.1.1.86), encoded by ERR1204049.contigs.RAST.CDS.2095.
- (R)-2,3-Dihydroxy-3-methylbutanoate + NADP+ <-> 2-Oxo-3-hydroxyisovalerate + H+ + NADPH in the cytosol. ketol-acid reductoisomerase (2,3-dihydroxy-3-methylbutanoate) (EC 1.1.1.86), encoded by ERR1204049.contigs.RAST.CDS.2095.
- CoA + NAD+ + Propanal -> H+ + NADH + Propanoyl-CoA in the cytosol. methylmalonate-semialdehyde dehydrogenase (propanol) (EC 1.2.1.27), encoded by ERR1204049.contigs.RAST.CDS.3175.